# Carbapenem biosynthesis - Janthinobacterium sp. B9-8
KEGG pathway jab00332
Organism: Janthinobacterium sp. B9-8 (Prokaryotes > Bacteria > Betaproteobacteria > Janthinobacterium)
The steps and any description are KEGG's general ones. This genome's genes are matched to them by orthology.
Class: Metabolism > Biosynthesis of other secondary metabolites

## Reactions
L-Glutamate => L-Glutamyl 5-phosphate. ATP + L-Glutamate <=> ADP + L-Glutamyl 5-phosphate (R00239, EC 2.7.2.11). Catalysed by glutamate 5-kinase: VN23_16040.
L-Glutamyl 5-phosphate => L-Glutamate 5-semialdehyde. L-Glutamate 5-semialdehyde + Orthophosphate + NADP+ <=> L-Glutamyl 5-phosphate + NADPH + H+ (R03313, EC 1.2.1.41). Catalysed by glutamate-5-semialdehyde dehydrogenase: VN23_19865.
